Cofactor and Prosthetic Group Biosynthesis in Treponema denticola ATCC 35405
Subsystem of EMBL GEMs Treponema denticola ATCC 35405, a genome-scale metabolic model of Treponema denticola ATCC 35405. It holds 59 reactions and 36 genes.
The model file names no subsystems; reactions are grouped by the subsystem or pathway that their identifiers have in BiGG, VMH, KEGG or MetaCyc, so a group may be only a fragment of its pathway.

- Apoprotein + Coenzyme A => Acyl carrier protein + H+ + Adenosine 3',5'-bisphosphate in the cytosol. Acyl-carrier protein synthase (EC 2.7.8.7), encoded by NP_972510.1.
- 4-amino-4-deoxychorismate => 4-Aminobenzoate + H+ + Pyruvate in the cytosol. 4-aminobenzoate synthase (EC 4.1.3.38), encoded by NP_972149.1.
- Glyceraldehyde 3-phosphate + H+ + Pyruvate => CO2 + 1-deoxy-D-xylulose 5-phosphate in the cytosol. 1-deoxy-D-xylulose 5-phosphate synthase (EC 2.2.1.7), encoded by NP_972513.1.
- 1-deoxy-D-xylulose 5-phosphate + H+ + Nicotinamide adenine dinucleotide phosphate - reduced => 2-C-methyl-D-erythritol 4-phosphate + Nicotinamide adenine dinucleotide phosphate in the cytosol. 1-deoxy-D-xylulose reductoisomerase (EC 1.1.1.267), encoded by NP_972941.1.
- 2-C-methyl-D-erythritol 4-phosphate + CTP + H+ => 4-(cytidine 5'-diphospho)-2-C-methyl-D-erythritol + Diphosphate in the cytosol. 2-C-methyl-D-erythritol 4-phosphate cytidylyltransferase (EC 2.7.7.60), encoded by NP_972891.1.
- 4-(cytidine 5'-diphospho)-2-C-methyl-D-erythritol + ATP => 2-phospho-4-(cytidine 5'-diphospho)-2-C-methyl-D-erythritol + ADP + H+ in the cytosol. 4-(cytidine 5'-diphospho)-2-C-methyl-D-erythritol kinase (EC 2.7.1.148), encoded by NP_971944.1.
- 2-phospho-4-(cytidine 5'-diphospho)-2-C-methyl-D-erythritol => 2-C-methyl-D-erythritol 2,4-cyclodiphosphate + CMP in the cytosol. 2-C-methyl-D-erythritol 2,4-cyclodiphosphate synthase (EC 4.6.1.12), encoded by NP_972892.1.
- 2-C-methyl-D-erythritol 2,4-cyclodiphosphate + Nicotinamide adenine dinucleotide - reduced => 1-hydroxy-2-methyl-2-(E)-butenyl 4-diphosphate + H2O + Nicotinamide adenine dinucleotide in the cytosol. 2C-methyl-D-erythritol 2,4 cyclodiphosphate dehydratase, encoded by NP_971872.1.
- H+ + 1-hydroxy-2-methyl-2-(E)-butenyl 4-diphosphate + Nicotinamide adenine dinucleotide - reduced => Dimethylallyl diphosphate + H2O + Nicotinamide adenine dinucleotide in the cytosol. 1-hydroxy-2-methyl-2-(E)-butenyl 4-diphosphate reductase (dmpp) (EC 1.17.1.2), encoded by NP_971704.1 or NP_972681.1.
- Dimethylallyl diphosphate + Isopentenyl diphosphate => Geranyl diphosphate + Diphosphate in the cytosol. Dimethylallyltranstransferase (EC 2.5.1.1), encoded by NP_972143.1.
- Geranyl diphosphate + Isopentenyl diphosphate => Farnesyl diphosphate + Diphosphate in the cytosol. Geranyltranstransferase (EC 2.5.1.10), encoded by NP_972143.1.
- Farnesyl diphosphate + 5 Isopentenyl diphosphate => All-trans-Octaprenyl diphosphate + 5 Diphosphate in the cytosol. Octaprenyl pyrophosphate synthase (EC 2.5.1.90), no gene assigned.
- 1,4-Dihydroxy-2-naphthoate + All-trans-Octaprenyl diphosphate => 2-Demethylmenaquinone 8 + CO2 + H+ + Diphosphate in the cytosol. 1,4-dihydroxy-2-naphthoate octaprenyltransferase, no gene assigned.
- 2-Demethylmenaquinone 8 + S-Adenosyl-L-methionine => S-Adenosyl-L-homocysteine + H+ + Menaquinone 8 in the cytosol. S-adenosylmethione:2-demethylmenaquinone methyltransferase, no gene assigned.
- Farnesyl diphosphate + 8 Isopentenyl diphosphate => 8 Diphosphate + Undecaprenyl diphosphate in the cytosol. Undecaprenyl diphosphate synthase (EC 2.5.1, 2.5.1.31, 2.5.1.), encoded by NP_972943.1.
- H+ + 1-hydroxy-2-methyl-2-(E)-butenyl 4-diphosphate + Nicotinamide adenine dinucleotide - reduced => H2O + Isopentenyl diphosphate + Nicotinamide adenine dinucleotide in the cytosol. 1-hydroxy-2-methyl-2-(E)-butenyl 4-diphosphate reductase (ipdp) (EC 1.17.1.2), encoded by NP_971704.1 or NP_972681.1.
- ATP + L-Cysteine + 1-deoxy-D-xylulose 5-phosphate + L-Tyrosine => 4-Methyl-5-(2-phosphoethyl)-thiazole + L-Alanine + AMP + CO2 + H+ + H2O + Diphosphate + 4-Hydroxy-benzyl alcohol in the cytosol. Thiazole phosphate synthesis, encoded by NP_972848.1 and NP_973166.1.
- 2-Methyl-4-amino-5-hydroxymethylpyrimidine diphosphate + 4-Methyl-5-(2-phosphoethyl)-thiazole + H+ => Diphosphate + Thiamin monophosphate in the cytosol. Thiamine-phosphate diphosphorylase (EC 2.5.1.3), no gene assigned.
- ATP + Thiamin monophosphate => ADP + Thiamine diphosphate in the cytosol. Thiamine-phosphate kinase (EC 2.7.4.16), no gene assigned.
- Dethiobiotin + 2 Sulfur <=> Biotin + Hydrogen sulfide in the cytosol. Biotin synthase (EC 2.8.1.6), no gene assigned.
- ATP + Cobinamide + H+ <=> Adenosyl cobinamide + Inorganic triphosphate in the cytosol. Cobinamide adenyltransferase (EC 2.5.1.17), encoded by NP_970826.1.
- ATP + Cob(I)alamin + H+ <=> Adenosylcobalamin + Inorganic triphosphate in the cytosol. Cob(I)alamin adenosyltransferase (EC 2.5.1.17), encoded by NP_970826.1.
- ATP + Cobinamide + H2O => Adenosyl cobinamide + Phosphate + Diphosphate in the cytosol. Cobinamide adenyltransferase, no gene assigned.
- ATP + Cob(I)alamin + H2O => Adenosylcobalamin + Phosphate + Diphosphate in the cytosol. Cob(I)alamin adenosyltransferase (EC 2.5.1.17), no gene assigned.
- ATP + Dihydropteroate + L-Glutamate => ADP + 7,8-Dihydrofolate + H+ + Phosphate in the cytosol. Dihydrofolate synthase (EC 6.3.2.17), encoded by NP_971692.1.
- 7,8-Dihydrofolate + H+ + Nicotinamide adenine dinucleotide phosphate - reduced <=> Nicotinamide adenine dinucleotide phosphate + 5,6,7,8-Tetrahydrofolate in the cytosol. Dihydrofolate reductase (EC 1.5.1.3), no gene assigned.
- ATP + GDP => AMP + H+ + Guanosine 3',5'-bis(diphosphate) in the cytosol. GDP diphosphokinase (EC 2.7.6.5), no gene assigned.
- H2O + Guanosine 3',5'-bis(diphosphate) => GDP + Diphosphate in the cytosol. Guanosine-3',5'-bis(diphosphate) 3'-diphosphatase (EC 3.1.7.2), encoded by NP_972886.1.
- Oxidized glutathione + H+ + Nicotinamide adenine dinucleotide phosphate - reduced <=> 2 Reduced glutathione + Nicotinamide adenine dinucleotide phosphate in the cytosol. Glutathione oxidoreductase (EC 1.8.1.7), no gene assigned.
- GTP + H2O => 2-Amino-4-hydroxy-6-(erythro-1,2,3-trihydroxypropyl)dihydropteridine triphosphate + Formate + H+ in the cytosol. GTP cyclohydrolase I (EC 3.5.4.16), no gene assigned.
- 2-Amino-4-hydroxy-6-(erythro-1,2,3-trihydroxypropyl)dihydropteridine triphosphate + H2O => Dihydroneopterin monophosphate + H+ + Diphosphate in the cytosol. Dihydroneopterin triphosphate pyrophosphatase (EC 3.6.1.67), encoded by NP_970913.1 or NP_970940.1.
- Dihydroneopterin monophosphate + H2O => Dihydroneopterin + Phosphate in the cytosol. Dihydroneopterin monophosphate dephosphorylase (EC 3.6.1.-), encoded by NP_970940.1.
- ATP + GTP => AMP + Guanosine 3'-diphosphate 5'-triphosphate + H+ in the cytosol. GTP diphosphokinase (EC 2.7.6.5), encoded by NP_972315.1.
- Guanosine 3'-diphosphate 5'-triphosphate + H2O => GTP + Diphosphate in the cytosol. Guanosine 3'-diphosphate 5'-triphosphate 3'-diphosphatase (EC 3.1.7.2), encoded by NP_972886.1.
- 4-Amino-5-hydroxymethyl-2-methylpyrimidine + ATP => 4-Amino-2-methyl-5-phosphomethylpyrimidine + ADP + H+ in the cytosol. Hydroxymethylpyrimidine kinase (ATP) (EC 2.7.1.49), encoded by NP_971305.1.
- 4-Amino-2-methyl-5-phosphomethylpyrimidine + ATP => 2-Methyl-4-amino-5-hydroxymethylpyrimidine diphosphate + ADP in the cytosol. Phosphomethylpyrimidine kinase (EC 2.7.4.7), encoded by NP_971305.1.
- H2O + Nicotinamide adenine dinucleotide => AMP + 2 H+ + NMN in the cytosol. NAD diphosphatase (EC 3.6.1.9), encoded by NP_972144.1.
- ATP + H+ + NMN => Nicotinamide adenine dinucleotide + Diphosphate in the cytosol. Nicotinamide-nucleotide adenylyltransferase (EC 2.7.7.18), encoded by NP_972351.1.
- ATP + Nicotinamide adenine dinucleotide => ADP + H+ + Nicotinamide adenine dinucleotide phosphate in the cytosol. NAD kinase (EC 2.7.1.23), encoded by NP_972197.1.
- ATP + Deamino-NAD+ + Ammonium => AMP + H+ + Nicotinamide adenine dinucleotide + Diphosphate in the cytosol. NAD synthase (nh3) (EC 6.3.1.5), encoded by NP_972006.1.
- ATP + H2O + Nicotinate + 5-Phospho-alpha-D-ribose 1-diphosphate => ADP + Nicotinate D-ribonucleotide + Phosphate + Diphosphate in the cytosol. Nicotinic acid mononucleotide pyrophosphorylase (EC 6.3.4.21), encoded by NP_970790.1.
- O-Succinylbenzoyl-CoA => Coenzyme A + 1,4-Dihydroxy-2-naphthoate in the cytosol. Naphthoate synthase (EC 4.1.3.36), no gene assigned.
- ATP + H+ + Octanoate (n-C8:0) => AMP + Octanoate (protein bound) + Diphosphate in the cytosol. Octanoate non-lipoylated apo domain ligase, encoded by NP_972157.1.
- [4Fe-4S] iron-sulfur cluster + 2 S-Adenosyl-L-methionine + H+ + Nicotinamide adenine dinucleotide + Octanoate (protein bound) => [2Fe-2S] iron-sulfur cluster + 2 5'-Deoxyadenosine + 2 Fe2+ + Lipoate (protein bound) + 2 L-Methionine + Nicotinamide adenine dinucleotide - reduced in the cytosol. Lipoate synthase, encoded by NP_972181.1.
- [2Fe-2S] iron-sulfur cluster + S-Adenosyl-L-methionine + Dethiobiotin => [2Fe-1S] desulfurated iron-sulfur cluster + Biotin + 5'-Deoxyadenosine + H+ + L-Methionine in the cytosol. Biotin synthase, no gene assigned.
- [2Fe-1S] desulfurated iron-sulfur cluster + IscS with bound sulfur + IscU scaffold protein => 4 H+ + IscS sulfur acceptor protein + IscU with bound [2Fe-2S] cluster in the cytosol. ISC [2Fe-2S] regeneration, no gene assigned.
- L-Cysteine + IscS sulfur acceptor protein => L-Alanine + IscS with bound sulfur in the cytosol. ISC Cysteine desulfuration, encoded by NP_970720.1.
- Flavin adenine dinucleotide reduced + 2 Fe2+ + 2 IscS with bound sulfur + IscU with bound [2Fe-2S] cluster => Flavin adenine dinucleotide oxidized + 6 H+ + 2 IscS sulfur acceptor protein + IscU with two bound [2Fe-2S] clusters in the cytosol. ISC [2Fe-2S] Synthesis II, no gene assigned.
- Flavin adenine dinucleotide reduced + 2 H+ + IscU with two bound [2Fe-2S] clusters => Flavin adenine dinucleotide oxidized + IscU with bound [4Fe-4S] cluster in the cytosol. ISC [4Fe-4S] Reduction, encoded by NP_972655.1.
- 4 H+ + IscU with bound [4Fe-4S] cluster => [4Fe-4S] iron-sulfur cluster + IscU scaffold protein in the cytosol. ISC [4Fe-4S] Transfer, no gene assigned.
- 5'-Deoxyadenosine + H2O => 5'-deoxyribose + Adenine in the cytosol. 5'-deoxyadenosine nuclosidase, encoded by NP_970722.1.
- ATP + H+ + Pantetheine 4'-phosphate => Dephospho-CoA + Diphosphate in the cytosol. Pantetheine-phosphate adenylyltransferase (EC 2.7.7.3), encoded by NP_971981.1.
- ATP + Dephospho-CoA => ADP + Coenzyme A + H+ in the cytosol. Dephospho-CoA kinase (EC 2.7.1.24), encoded by NP_972244.1.
- ATP + Riboflavin => ADP + FMN + H+ in the cytosol. Riboflavin kinase (EC 2.7.1.26), encoded by NP_970690.1.
- ATP + FMN + H+ => Flavin adenine dinucleotide oxidized + Diphosphate in the cytosol. FMN adenylyltransferase (EC 2.7.7.2), encoded by NP_970690.1.
- FMN + H+ + Nicotinamide adenine dinucleotide - reduced => Reduced FMN + Nicotinamide adenine dinucleotide in the cytosol. FMN reductase (EC 1.5.1.42), encoded by NP_971478.1.
- ATP + N Ribosylnicotinamide C11H15N2O5 => ADP + H+ + NMN in the cytosol. Ribosylnicotinamide kinase (EC 2.7.1.22), no gene assigned.
- 4-Hydroxy-L-threonine + ATP => ADP + H+ + O-Phospho-4-hydroxy-L-threonine in the cytosol. 4-Hydroxy-L-threonine kinase (EC 2.7.1), no gene assigned.
- H2O + O-Phospho-4-hydroxy-L-threonine => 4-Hydroxy-L-threonine + Phosphate in the cytosol. 4-Hydroxy-L-threonine synthase (EC 4.2.3.1), encoded by NP_972793.1.